Pentose and glucuronate interconversions in Listeria monocytogenes
Subsystem of Listeria_monocytogenes_SLCC_7179 (opencobra/cobratoolbox), a genome-scale metabolic model of Listeria monocytogenes. It holds 4 reactions and 8 genes.

reaction | equation | compartment | EC | gene rule | PMID
L-arabinitol:NADP oxidoreductase | NADP+ + L-arabinitol ⇌ H+ + NADPH + L-arabinose | cytosol | - | 879090.7.peg.804 | -
Lacaldehyde reductase (R-propane-1,2-diol forming), NADPH | H+ + NADPH + (R)-lactaldehyde ⇌ NADP+ + (R)-propane-1,2-diol | cytosol | - | 879090.7.peg.1136 | -
L-ribulose-5-phosphate 3-epimerase | L-Ribulose 5-phosphate ⇌ L-Xylulose 5-phosphate | cytosol | - | 879090.7.peg.1795 or 879090.7.peg.2643 or 879090.7.peg.2645 or 879090.7.peg.475 or 879090.7.peg.481 | -
Rhamnulokinase | ATP + L-xylulose ⇌ H+ + ADP + L-Xylulose 1-phosphate | cytosol | - | 879090.7.peg.2833 | -

Genes: 879090.7.peg.804, 879090.7.peg.1136, 879090.7.peg.1795, 879090.7.peg.2643, 879090.7.peg.2645, 879090.7.peg.475, 879090.7.peg.481, 879090.7.peg.2833